EMBL GEMs Helicobacter hepaticus ATCC 51449: Membrane bioenergetics
Organism: Helicobacter hepaticus ATCC 51449
3 reactions and 1 gene.
The model file names no subsystems; reactions are grouped by the subsystem or pathway that their identifiers have in BiGG, VMH, KEGG or MetaCyc, so a group may be only a fragment of its pathway.

1. FMN reductase  NADPH dependent
   FMN + H+ + NADPH => NADP+ + Flavin mononucleotide reduced  (cytosol)

2. Menauinol oxidase  72 protons
   4 H+ [cytosol] + 0.5 O2 [cytosol] + Menaquinol 7 [cytosol] => H2O [cytosol] + 4 H+ [extracellular space] + Menaquinone 7 [cytosol]

3. NADH dehydrogenase  Menaquinone 7  no proton
   H+ + NADH + Menaquinone 7 => NAD+ + Menaquinol 7  (cytosol)
   Genes: WP_034365110.1